Cardiolipin Biosynthesis CL(16:0/17:0/25:0/a-25:0) (SMP0301901)

Organism: Mus musculus
Category: Metabolite Pathway / Metabolic

Description:
Cardiolipin (CL) is an important component of the inner mitochondrial membrane where it constitutes about 20% of the total lipid composition. It is essential for the optimal function of numerous enzymes that are involved in mitochondrial energy metabolism (Wikipedia). Cardiolipin biosynthesis occurs mainly in the mitochondria, but there also exists an alternative synthesis route for CDP-diacylglycerol that takes place in the endoplasmic reticulum. This second route may supplement this pathway. All membrane-localized enzymes are coloured dark green in the image. First, dihydroxyacetone phosphate (or glycerone phosphate) from glycolysis is used by the cytosolic enzyme glycerol-3-phosphate dehydrogenase [NAD(+)] to synthesize sn-glycerol 3-phosphate. Second, the mitochondrial outer membrane enzyme glycerol-3-phosphate acyltransferase esterifies an acyl-group to the sn-1 position of sn-glycerol 3-phosphate to form 1-acyl-sn-glycerol 3-phosphate (lysophosphatidic acid or LPA). Third, the enzyme 1-acyl-sn-glycerol-3-phosphate acyltransferase converts LPA into phosphatidic acid (PA or 1,2-diacyl-sn-glycerol 3-phosphate) by esterifying an acyl-group to the sn-2 position of the glycerol backbone. PA is then transferred to the inner mitochondrial membrane to continue cardiolipin synthesis. Fourth, magnesium-dependent phosphatidate cytidylyltransferase catalyzes the conversion of PA into CDP-diacylglycerol. Fifth, CDP-diacylglycerol--glycerol-3-phosphate 3-phosphatidyltransferase synthesizes phosphatidylglycerophosphate (PGP). Sixth, phosphatidylglycerophosphatase and protein-tyrosine phosphatase dephosphorylates PGP to form phosphatidylglycerol (PG). Last, cardiolipin synthase catalyzes the synthesis of cardiolipin by transferring a phosphatidyl group from a second CDP-diacylglycerol to PG. It requires a divalent metal cation cofactor.

References:
PMID 3027100, PMID 3755721, PMID 3015943, PMID 1721057, PMID 16682971, PMID 16141072